Folate biosynthesis in Mitsuokella multacida (metagenomic species pangenome msp_0482)
Subsystem of Gut microbiome atlas model msp_0482, a genome-scale metabolic model of Mitsuokella multacida (metagenomic species pangenome msp_0482). It holds 14 reactions.
The model file names no subsystems; reactions are grouped by the subsystem or pathway that their identifiers have in BiGG, VMH, KEGG or MetaCyc, so a group may be only a fragment of its pathway.

1. GTP 7,8-8,9-dihydrolase, EC 3.5.4.16
   H2O + GTP => Formamidopyrimidine nucleoside triphosphate  (cytosol)

2. Formamidopyrimidine nucleoside triphosphate 7,8-8,9-dihydrolase, EC 3.5.4.16
   H2O + Formamidopyrimidine nucleoside triphosphate <=> Formate + H+ + 2,5-Diaminopyrimidine nucleoside triphosphate  (cytosol)

3. GTP 7,8-8,9-dihydrolase, EC 3.5.4.16, 6.-.-.-
   2,5-Diaminopyrimidine nucleoside triphosphate <=> 2,5-Diamino-6-(5'-triphosphoryl-3',4'-trihydroxy-2'-oxopentyl)- amino-4-oxopyrimidine  (cytosol)

4. 2-Amino-4-hydroxy-6-(erythro-1,2,3-trihydroxypropyl), EC 3.5.4.16
   2,5-Diamino-6-(5'-triphosphoryl-3',4'-trihydroxy-2'-oxopentyl)- amino-4-oxopyrimidine => H2O + 7,8-Dihydroneopterin 3'-triphosphate  (cytosol)

5. 2-Amino-4-hydroxy-6-(erythro-1,2,3-trihydroxypropyl), EC 4.2.3.12
   7,8-Dihydroneopterin 3'-triphosphate <=> H+ + Triphosphate + 6-Pyruvoyltetrahydropterin  (cytosol)

6. 2-Amino-4-hydroxy-6-(erythro-1,2,3-trihydroxypropyl), EC 3.1.3.1
   3 H2O + 7,8-Dihydroneopterin 3'-triphosphate => 3 Phosphate + 3 H+ + Dihydroneopterin  (cytosol)

7. 2-Amino-4-hydroxy-6-(D-erythro-1,2,3-trihydroxypropyl)-7,8-, EC 4.1.2.25
   Dihydroneopterin <=> Glycolaldehyde + 6-hydroxymethyl dihydropterin  (cytosol)

8. 2-Amino-4-hydroxy-6-hydroxymethyl-7,8-dihydropteridine:4-, EC 2.5.1.15
   ABEE + 6-hydroxymethyl dihydropterin => H2O + Dihydropteroate  (cytosol)

9. 7,8-dihydropteroate:L-glutamate ligase (ADP-forming), EC 6.3.2.12, 6.3.2.17
   ATP + L-Glutamate + Dihydropteroate => ADP + Phosphate + H+ + Dihydrofolate  (cytosol)

10. ATP:2-amino-4-hydroxy-6-hydroxymethyl-7,8-dihydropteridine, EC 2.7.6.3
   ATP + 6-hydroxymethyl dihydropterin => AMP + 2-Amino-4-hydroxy-6-hydroxymethyl-7-8-dihydropteridinediphosphate  (cytosol)

11. 2-Amino-4-hydroxy-6-hydroxymethyl-7,8-dihydropteridine-, EC 2.5.1.15
   ABEE + 2-Amino-4-hydroxy-6-hydroxymethyl-7-8-dihydropteridinediphosphate => PPi + Dihydropteroate  (cytosol)

12. Tetrahydrofolate:L-glutamate gamma-ligase (ADP-forming), EC 6.3.2.17
   ATP + L-Glutamate + Tetrahydrofolate => ADP + Phosphate + H+ + THF-L-glutamate  (cytosol)

13. NADH:6,7-dihydropteridine oxidoreductase, EC 1.5.1.34
   NADH + H+ + Dihydrobiopterin => NAD + Tetrahydrobiopterin  (cytosol)

14. NADPH:6,7-dihydropteridine oxidoreductase, EC 1.5.1.34
   NADPH + H+ + Dihydrobiopterin => NADP + Tetrahydrobiopterin  (cytosol)